# Metabolic pathways - Penicillium oxalicum (part 4 of 9)
KEGG pathway pou01100
Organism: Penicillium oxalicum (Eukaryotes > Fungi > Ascomycetes > Eurotiomycetes)
Projected from a reference pathway through KEGG orthologs, so not all of it need apply to this organism.
Only part of this genome's gene assignments is listed here.

## N-glycan precursor biosynthesis (module M00055, partly present)
8) (GlcNAc)2 (Man)5 (PP-Dol)1 <=> (GlcNAc)2 (Man)6 (PP-Dol)1. Dolichyl phosphate D-mannose + G00006 <=> Dolichyl phosphate + G10595 (R06258, EC 2.4.1.258). Catalysed by alpha-1,3-mannosyltransferase: POX_d05305.
9) (GlcNAc)2 (Man)6 (PP-Dol)1 <=> (GlcNAc)2 (Man)7 (PP-Dol)1. Dolichyl phosphate D-mannose + G10595 <=> Dolichyl phosphate + G10596 (R06259, EC 2.4.1.259). Catalysed by alpha-1,2-mannosyltransferase: POX_c03706.
10) (GlcNAc)2 (Man)7 (PP-Dol)1 <=> (GlcNAc)2 (Man)8 (PP-Dol)1. Dolichyl phosphate D-mannose + G10596 <=> Dolichyl phosphate + G10597 (R06260, EC 2.4.1.260). Catalysed by alpha-1,6-mannosyltransferase: POX_a01606.
11) (GlcNAc)2 (Man)8 (PP-Dol)1 <=> (GlcNAc)2 (Man)9 (PP-Dol)1. Dolichyl phosphate D-mannose + G10597 <=> Dolichyl phosphate + G00007 (R06261, EC 2.4.1.261). Catalysed by alpha-1,2-mannosyltransferase: POX_c03706.
12) From the substrate of step 1: Dolichyl phosphate <=> Dolichyl beta-D-glucosyl phosphate. UDP-glucose + Dolichyl phosphate <=> UDP + Dolichyl beta-D-glucosyl phosphate (R01005, EC 2.4.1.117). Catalysed by dolichyl-phosphate beta-glucosyltransferase: POX_a00387.
13) Dolichyl beta-D-glucosyl phosphate + (GlcNAc)2 (Man)9 (PP-Dol)1 <=> (Glc)1 (GlcNAc)2 (Man)9 (PP-Dol)1. Dolichyl D-glucosyl phosphate + G00007 <=> Dolichyl phosphate + G10598 (R06262, EC 2.4.1.267). Catalysed by alpha-1,3-glucosyltransferase: POX_g08977.
14) (Glc)1 (GlcNAc)2 (Man)9 (PP-Dol)1 <=> (Glc)2 (GlcNAc)2 (Man)9 (PP-Dol)1. Dolichyl D-glucosyl phosphate + G10598 <=> Dolichyl phosphate + G10599 (R06263, EC 2.4.1.265). Catalysed by alpha-1,3-glucosyltransferase: POX_d04998.
15) (Glc)2 (GlcNAc)2 (Man)9 (PP-Dol)1 <=> (Glc)3 (GlcNAc)2 (Man)9 (PP-Dol)1. Dolichyl D-glucosyl phosphate + G10599 <=> Dolichyl phosphate + G00008 (R06264, EC 2.4.1.256). Catalysed by alpha-1,2-glucosyltransferase: POX_e07106.

## Cholesterol biosynthesis, FPP => cholesterol (module M00101, partly present)
1) trans,trans-Farnesyl diphosphate <=> Presqualene diphosphate. Reaction R00702 (POX_b01956), as in step 1 of module M00102.
2) Presqualene diphosphate <=> Squalene. Reaction R02872 (POX_b01956), as in step 2 of module M00102.
3) Squalene <=> (S)-2,3-Epoxysqualene. Reaction R02874 (POX_a00343), as in step 3 of module M00102.
4) (S)-2,3-Epoxysqualene <=> Lanosterol. Reaction R03199 (POX_a00430), as in step 4 of module M00102.
5) Lanosterol <=> 4,4-Dimethyl-5alpha-cholesta-8,14,24-trien-3beta-ol. Reaction R05640 (POX_h09602), as in step 5 of module M00102.
6) 4,4-Dimethyl-5alpha-cholesta-8,14,24-trien-3beta-ol <=> 14-Demethyllanosterol. Reaction R05639 (POX_e06779), as in step 6 of module M00102.
7) 14-Demethyllanosterol <=> 4alpha-Methylzymosterol-4-carboxylate. Reaction R07509 (POX_b02144), as in step 7 of module M00102.
8) 4alpha-Methylzymosterol-4-carboxylate <=> 3-Keto-4-methylzymosterol. Reaction R07494 (POX_h09856), as in step 8 of module M00102.
9) 3-Keto-4-methylzymosterol <=> 4alpha-Methylzymosterol. Reaction R07495 (POX_a01511), as in step 9 of module M00102.
10) 4alpha-Methylzymosterol <=> 4alpha-Carboxy-5alpha-cholesta-8,24-dien-3beta-ol. Reaction R12403 (POX_b02144), as in step 10 of module M00102.
11) 4alpha-Carboxy-5alpha-cholesta-8,24-dien-3beta-ol <=> Zymosterone. Reaction R12404 (POX_h09856), as in step 11 of module M00102.
12) Zymosterone <=> Zymosterol. Reaction R12405 (POX_a01511), as in step 12 of module M00102.
13) Zymosterol <=> 5alpha-Cholest-8-en-3beta-ol. Reaction R07498.
14) 5alpha-Cholest-8-en-3beta-ol <=> Lathosterol. Lathosterol <=> 5alpha-Cholest-8-en-3beta-ol (R03353, EC 5.3.3.5). Catalysed by cholestenol Delta-isomerase: POX_c03868.
15) Lathosterol <=> 7-Dehydrocholesterol. Lathosterol + 2 Ferrocytochrome b5 + Oxygen + 2 H+ <=> 7-Dehydrocholesterol + 2 Ferricytochrome b5 + 2 H2O (R07215, EC 1.14.19.20). Catalysed by Delta7-sterol 5-desaturase: POX_c04465.
16) 7-Dehydrocholesterol <=> Cholesterol. Reaction R01451 or R01456.

## Tetrahydrofolate biosynthesis, GTP => THF (module M00126, partly present)
1) GTP <=> Formamidopyrimidine nucleoside triphosphate. GTP + H2O <=> Formamidopyrimidine nucleoside triphosphate (R00428, EC 3.5.4.16). Catalysed by GTP cyclohydrolase IA: POX_a00530.
2) Formamidopyrimidine nucleoside triphosphate <=> 2,5-Diaminopyrimidine nucleoside triphosphate. Formamidopyrimidine nucleoside triphosphate + H2O <=> 2,5-Diaminopyrimidine nucleoside triphosphate + Formate (R05046, EC 3.5.4.16). Catalysed by GTP cyclohydrolase IA: POX_a00530.
3) 2,5-Diaminopyrimidine nucleoside triphosphate <=> 2,5-Diamino-6-(5'-triphosphoryl-3',4'-trihydroxy-2'-oxopentyl)-amino-4-oxopyrimidine (R05048, EC 3.5.4.16). Catalysed by GTP cyclohydrolase IA: POX_a00530.
4) 2,5-Diamino-6-(5'-triphosphoryl-3',4'-trihydroxy-2'-oxopentyl)-amino-4-oxopyrimidine <=> 7,8-Dihydroneopterin 3'-triphosphate. 7,8-Dihydroneopterin 3'-triphosphate + H2O <=> 2,5-Diamino-6-(5'-triphosphoryl-3',4'-trihydroxy-2'-oxopentyl)-amino-4-oxopyrimidine (R04639, EC 3.5.4.16). Catalysed by GTP cyclohydrolase IA: POX_a00530.
5) 7,8-Dihydroneopterin 3'-triphosphate <=> Dihydroneopterin phosphate. Reaction R04638.
6) Dihydroneopterin phosphate <=> 7,8-Dihydroneopterin. Reaction R04621.
Alternative to steps 5-6: 7,8-Dihydroneopterin 3'-triphosphate <=> 7,8-Dihydroneopterin. 7,8-Dihydroneopterin 3'-triphosphate + 3 H2O <=> 7,8-Dihydroneopterin + 3 Orthophosphate (R04620, EC 3.1.3.1). Catalysed by alkaline phosphatase: POX_b02677; alkaline phosphatase D: POX_a00448.
7) 7,8-Dihydroneopterin <=> 6-(Hydroxymethyl)-7,8-dihydropterin. Reaction R03504.
8) 6-(Hydroxymethyl)-7,8-dihydropterin <=> 6-Hydroxymethyl-7,8-dihydropterin diphosphate. ATP + 6-(Hydroxymethyl)-7,8-dihydropterin <=> AMP + 6-Hydroxymethyl-7,8-dihydropterin diphosphate (R03503, EC 2.7.6.3). Catalysed by 2-amino-4-hydroxy-6-hydroxymethyldihydropteridine diphosphokinase / dihydropteroate synthase: POX_f07876.
9) From the product of step 7: 6-(Hydroxymethyl)-7,8-dihydropterin <=> Dihydropteroate. 6-(Hydroxymethyl)-7,8-dihydropterin + 4-Aminobenzoate <=> Dihydropteroate + H2O (R03066, EC 2.5.1.15). Catalysed by 2-amino-4-hydroxy-6-hydroxymethyldihydropteridine diphosphokinase / dihydropteroate synthase: POX_f07876.
10) From the product of step 8: 6-Hydroxymethyl-7,8-dihydropterin diphosphate <=> Dihydropteroate. 6-Hydroxymethyl-7,8-dihydropterin diphosphate + 4-Aminobenzoate <=> Diphosphate + Dihydropteroate (R03067, EC 2.5.1.15). Catalysed by 2-amino-4-hydroxy-6-hydroxymethyldihydropteridine diphosphokinase / dihydropteroate synthase: POX_f07876.
11) Dihydropteroate <=> Dihydrofolate. ATP + Dihydropteroate + L-Glutamate <=> ADP + Orthophosphate + Dihydrofolate (R02237, EC 6.3.2.12, 6.3.2.17). Catalysed by folylpolyglutamate synthase: POX_b02333, POX_f08466; dihydrofolate synthase: POX_f08306.
12) Dihydrofolate <=> Tetrahydrofolate. Tetrahydrofolate + NAD+ <=> Dihydrofolate + NADH + H+ (R00936, EC 1.5.1.3). Catalysed by dihydrofolate reductase: POX_f08457. Alternatively: Tetrahydrofolate + NADP+ <=> Dihydrofolate + NADPH + H+ (R00939, EC 1.5.1.3). Catalysed by dihydrofolate reductase: POX_f08457.

## De novo purine biosynthesis, PRPP + glutamine => IMP (module M00048, partly present)
1) 5-Phospho-alpha-D-ribose 1-diphosphate + L-Glutamine <=> 5-Phosphoribosylamine. 5-Phosphoribosylamine + Diphosphate + L-Glutamate <=> L-Glutamine + 5-Phospho-alpha-D-ribose 1-diphosphate + H2O (R01072, EC 2.4.2.14). Catalysed by amidophosphoribosyltransferase: POX_f07641.
2) 5-Phosphoribosylamine <=> 5'-Phosphoribosylglycinamide. ATP + 5-Phosphoribosylamine + Glycine <=> ADP + Orthophosphate + 5'-Phosphoribosylglycinamide (R04144, EC 6.3.4.13). Catalysed by phosphoribosylamine--glycine ligase / phosphoribosylformylglycinamidine cyclo-ligase: POX_c04657.
3) 5'-Phosphoribosylglycinamide <=> 5'-Phosphoribosyl-N-formylglycinamide. 10-Formyltetrahydrofolate + 5'-Phosphoribosylglycinamide <=> Tetrahydrofolate + 5'-Phosphoribosyl-N-formylglycinamide (R04325, EC 2.1.2.2). Catalysed by phosphoribosylglycinamide formyltransferase: POX_f07990.
4) 5'-Phosphoribosyl-N-formylglycinamide <=> 2-(Formamido)-N1-(5'-phosphoribosyl)acetamidine. ATP + 5'-Phosphoribosyl-N-formylglycinamide + L-Glutamine + H2O <=> ADP + Orthophosphate + 2-(Formamido)-N1-(5'-phosphoribosyl)acetamidine + L-Glutamate (R04463, EC 6.3.5.3). Catalysed by phosphoribosylformylglycinamidine synthase: POX_a00117.
5) 2-(Formamido)-N1-(5'-phosphoribosyl)acetamidine <=> Aminoimidazole ribotide. ATP + 2-(Formamido)-N1-(5'-phosphoribosyl)acetamidine <=> ADP + Orthophosphate + Aminoimidazole ribotide (R04208, EC 6.3.3.1). Catalysed by phosphoribosylamine--glycine ligase / phosphoribosylformylglycinamidine cyclo-ligase: POX_c04657.
6) Aminoimidazole ribotide <=> 5-Carboxyamino-1-(5-phospho-D-ribosyl)imidazole. Reaction R07404.
7) 5-Carboxyamino-1-(5-phospho-D-ribosyl)imidazole <=> 1-(5-Phospho-D-ribosyl)-5-amino-4-imidazolecarboxylate. Reaction R07405.
Alternative to steps 6-7: Aminoimidazole ribotide <=> 1-(5-Phospho-D-ribosyl)-5-amino-4-imidazolecarboxylate. 1-(5-Phospho-D-ribosyl)-5-amino-4-imidazolecarboxylate <=> Aminoimidazole ribotide + CO2 (R04209, EC 4.1.1.21). Catalysed by phosphoribosylaminoimidazole carboxylase: POX_a01367.
8) 1-(5-Phospho-D-ribosyl)-5-amino-4-imidazolecarboxylate <=> 1-(5'-Phosphoribosyl)-5-amino-4-(N-succinocarboxamide)-imidazole. ATP + 1-(5-Phospho-D-ribosyl)-5-amino-4-imidazolecarboxylate + L-Aspartate <=> ADP + Orthophosphate + 1-(5'-Phosphoribosyl)-5-amino-4-(N-succinocarboxamide)-imidazole (R04591, EC 6.3.2.6). Catalysed by phosphoribosylaminoimidazole-succinocarboxamide synthase: POX_g09027.
9) 1-(5'-Phosphoribosyl)-5-amino-4-(N-succinocarboxamide)-imidazole <=> 1-(5'-Phosphoribosyl)-5-amino-4-imidazolecarboxamide. Reaction R04559.
10) 1-(5'-Phosphoribosyl)-5-amino-4-imidazolecarboxamide <=> 1-(5'-Phosphoribosyl)-5-formamido-4-imidazolecarboxamide. 10-Formyltetrahydrofolate + 1-(5'-Phosphoribosyl)-5-amino-4-imidazolecarboxamide <=> Tetrahydrofolate + 1-(5'-Phosphoribosyl)-5-formamido-4-imidazolecarboxamide (R04560, EC 2.1.2.3). Catalysed by phosphoribosylaminoimidazolecarboxamide formyltransferase / IMP cyclohydrolase: POX_f07835.
11) 1-(5'-Phosphoribosyl)-5-formamido-4-imidazolecarboxamide <=> IMP. IMP + H2O <=> 1-(5'-Phosphoribosyl)-5-formamido-4-imidazolecarboxamide (R01127, EC 3.5.4.10). Catalysed by phosphoribosylaminoimidazolecarboxamide formyltransferase / IMP cyclohydrolase: POX_f07835.

## Photorespiration (module M00532, partly present)
1) D-Ribulose 1,5-bisphosphate <=> 2-Phosphoglycolate + 3-Phospho-D-glycerate. Reaction R03140.
2) 2-Phosphoglycolate <=> Glycolate. 2-Phosphoglycolate + H2O <=> Glycolate + Orthophosphate (R01334, EC 3.1.3.18). Catalysed by phosphoglycolate phosphatase: POX_f08467.
3) Glycolate + Oxygen <=> Glyoxylate + Hydrogen peroxide. Reaction R00475.
4) Hydrogen peroxide => Oxygen. 2 Hydrogen peroxide <=> Oxygen + 2 H2O (R00009, EC 1.11.1.6). Catalysed by catalase: POX_b02241, POX_g09237.
5) From the product of step 3: Glyoxylate + L-Glutamate <=> 2-Oxoglutarate + Glycine. Glycine + 2-Oxoglutarate <=> Glyoxylate + L-Glutamate (R00372, EC 2.6.1.44). Catalysed by alanine-glyoxylate transaminase / serine-glyoxylate transaminase / serine-pyruvate transaminase: POX_d05765.
Alternative to step 5: Glyoxylate <=> Glycine. L-Alanine + Glyoxylate <=> Pyruvate + Glycine (R00369, EC 2.6.1.44). Catalysed by alanine-glyoxylate transaminase / serine-glyoxylate transaminase / serine-pyruvate transaminase: POX_d05765.
6) Glycine <=> L-Serine. Reaction R00945 (POX_b02971, POX_f08195), as in step 1 of module M00141.
7) L-Serine + Glyoxylate <=> Hydroxypyruvate + Glycine (R00588, EC 2.6.1.45). Catalysed by alanine-glyoxylate transaminase / serine-glyoxylate transaminase / serine-pyruvate transaminase: POX_d05765.
8) Hydroxypyruvate <=> D-Glycerate. D-Glycerate + NAD+ <=> Hydroxypyruvate + NADH + H+ (R01388, EC 1.1.1.26). Catalysed by glyoxylate reductase: POX_a01408, POX_c03766.
9) D-Glycerate <=> 3-Phospho-D-glycerate. ATP + D-Glycerate <=> ADP + 3-Phospho-D-glycerate (R01514, EC 2.7.1.31). Catalysed by D-glycerate 3-kinase: POX_b02273.
10) From the product of step 7: Glycine <=> Ammonia. Reaction R01221 (POX_g09255, POX_g08941, POX_d05579, POX_c04167), as in step 4 of module M00621.

## Methionine salvage pathway (module M00034, partly present)
1) L-Methionine <=> S-Adenosyl-L-methionine. Reaction R00177 (POX_d05566), as in step 1 of module M00035.
2) S-Adenosyl-L-methionine <=> S-Adenosylmethioninamine. S-Adenosyl-L-methionine + H+ <=> S-Adenosylmethioninamine + CO2 (R00178, EC 4.1.1.50). Catalysed by S-adenosylmethionine decarboxylase: POX_a00471.
3) S-Adenosylmethioninamine <=> 5'-Methylthioadenosine. S-Adenosylmethioninamine + Putrescine <=> 5'-Methylthioadenosine + Spermidine (R01920, EC 2.5.1.16). Catalysed by spermidine synthase: POX_c03663.
4) 5'-Methylthioadenosine <=> 5-Methylthio-D-ribose. Reaction R01401.
5) 5-Methylthio-D-ribose <=> S-Methyl-5-thio-D-ribose 1-phosphate. Reaction R04143.
Alternative to steps 4-5: 5'-Methylthioadenosine <=> S-Methyl-5-thio-D-ribose 1-phosphate. 5'-Methylthioadenosine + Orthophosphate <=> Adenine + S-Methyl-5-thio-D-ribose 1-phosphate (R01402, EC 2.4.2.28). Catalysed by 5'-methylthioadenosine phosphorylase: POX_a01153.
6) S-Methyl-5-thio-D-ribose 1-phosphate <=> S-Methyl-5-thio-D-ribulose 1-phosphate (R04420, EC 5.3.1.23). Catalysed by methylthioribose-1-phosphate isomerase: POX_f08490.
7) S-Methyl-5-thio-D-ribulose 1-phosphate <=> 2,3-Diketo-5-methylthiopentyl-1-phosphate. S-Methyl-5-thio-D-ribulose 1-phosphate <=> 2,3-Diketo-5-methylthiopentyl-1-phosphate + H2O (R07392, EC 4.2.1.109). Catalysed by methylthioribulose-1-phosphate dehydratase: POX_a01338.
8) 2,3-Diketo-5-methylthiopentyl-1-phosphate <=> 2-Hydroxy-3-keto-5-methylthiopentenyl-1-phosphate. Reaction R07393.
9) 2-Hydroxy-3-keto-5-methylthiopentenyl-1-phosphate <=> 1,2-Dihydroxy-5-(methylthio)pent-1-en-3-one. Reaction R07394.
10) 1,2-Dihydroxy-5-(methylthio)pent-1-en-3-one <=> 4-Methylthio-2-oxobutanoic acid. 1,2-Dihydroxy-5-(methylthio)pent-1-en-3-one + Oxygen <=> 4-Methylthio-2-oxobutanoic acid + Formate (R07364, EC 1.13.11.54). Catalysed by 1,2-dihydroxy-3-keto-5-methylthiopentene dioxygenase: POX_f07720.
11) 4-Methylthio-2-oxobutanoic acid => L-Methionine. Reaction R07396 or R12507.

## NAD biosynthesis, tryptophan => quinolinate => NAD (module M00912, partly present)
1) L-Tryptophan <=> L-Formylkynurenine. L-Tryptophan + Oxygen <=> L-Formylkynurenine (R00678, EC 1.13.11.52). Catalysed by indoleamine 2,3-dioxygenase: POX_b02054, POX_e06475, POX_g08572.
2) L-Formylkynurenine <=> L-Kynurenine. Reaction R01959.
3) L-Kynurenine <=> 3-Hydroxy-L-kynurenine. L-Kynurenine + Oxygen + NADPH + H+ <=> 3-Hydroxy-L-kynurenine + NADP+ + H2O (R01960, EC 1.14.13.9). Catalysed by kynurenine 3-monooxygenase: POX_b02520.
4) 3-Hydroxy-L-kynurenine <=> 3-Hydroxyanthranilate. 3-Hydroxy-L-kynurenine + H2O <=> 3-Hydroxyanthranilate + L-Alanine (R02668, EC 3.7.1.3). Catalysed by kynureninase: POX_e06476, POX_f07930.
5) 3-Hydroxyanthranilate <=> 2-Amino-3-carboxymuconate semialdehyde. 3-Hydroxyanthranilate + Oxygen <=> 2-Amino-3-carboxymuconate semialdehyde (R02665, EC 1.13.11.6). Catalysed by 3-hydroxyanthranilate 3,4-dioxygenase: POX_h09630.
6) 2-Amino-3-carboxymuconate semialdehyde <=> Quinolinate. Quinolinate + H2O <=> 2-Amino-3-carboxymuconate semialdehyde (R04293). Non-enzymatic.
7) Quinolinate <=> Nicotinate D-ribonucleotide. Nicotinate D-ribonucleotide + Diphosphate + CO2 <=> Quinolinate + 5-Phospho-alpha-D-ribose 1-diphosphate (R03348, EC 2.4.2.19). Catalysed by nicotinate-nucleotide pyrophosphorylase (carboxylating): POX_g09103.
8) Nicotinate D-ribonucleotide <=> Deamino-NAD+. ATP + Nicotinate D-ribonucleotide <=> Diphosphate + Deamino-NAD+ (R03005, EC 2.7.7.1, 2.7.7.18). Catalysed by nicotinamide mononucleotide adenylyltransferase: POX_a01175; nicotinamide-nucleotide adenylyltransferase: POX_f07796.
9) Deamino-NAD+ <=> NAD+. ATP + Deamino-NAD+ + L-Glutamine + H2O <=> AMP + Diphosphate + NAD+ + L-Glutamate (R00257, EC 6.3.5.1). Catalysed by NAD+ synthase (glutamine-hydrolysing): POX_a00504.

## Siroheme biosynthesis, glutamyl-tRNA => siroheme (module M00846, partly present)
1) L-Glutamyl-tRNA(Glu) <=> (S)-4-Amino-5-oxopentanoate. Reaction R04109.
2) (S)-4-Amino-5-oxopentanoate <=> 5-Aminolevulinate. Reaction R02272.
3) 5-Aminolevulinate <=> Porphobilinogen. Reaction R00036 (POX_d05920), as in step 2 of module M00868.
4) Porphobilinogen <=> Hydroxymethylbilane. Reaction R00084 (POX_d05283, POX_f08325), as in step 3 of module M00868.
5) Hydroxymethylbilane <=> Uroporphyrinogen III. Reaction R03165 (POX_a01775), as in step 4 of module M00868.
6) Uroporphyrinogen III <=> Precorrin 2. 2 S-Adenosyl-L-methionine + Uroporphyrinogen III <=> 2 S-Adenosyl-L-homocysteine + Precorrin 2 (R03194, EC 2.1.1.107). Catalysed by uroporphyrin-III C-methyltransferase: POX_g08810.
7) Precorrin 2 <=> Sirohydrochlorin. Precorrin 2 + NAD+ <=> Sirohydrochlorin + NADH + H+ (R03947, EC 1.3.1.76). Catalysed by precorrin-2 dehydrogenase / sirohydrochlorin ferrochelatase: POX_e06188.
8) Sirohydrochlorin <=> Siroheme. Siroheme + 2 H+ <=> Fe2+ + Sirohydrochlorin (R02864, EC 4.99.1.4). Catalysed by precorrin-2 dehydrogenase / sirohydrochlorin ferrochelatase: POX_e06188.

## Heme biosynthesis, bacteria, glutamyl-tRNA => coproporphyrin III => heme (module M00926, partly present)
1) L-Glutamyl-tRNA(Glu) <=> (S)-4-Amino-5-oxopentanoate. Reaction R04109.
2) (S)-4-Amino-5-oxopentanoate <=> 5-Aminolevulinate. Reaction R02272.
3) 5-Aminolevulinate <=> Porphobilinogen. Reaction R00036 (POX_d05920), as in step 2 of module M00868.
4) Porphobilinogen <=> Hydroxymethylbilane. Reaction R00084 (POX_d05283, POX_f08325), as in step 3 of module M00868.
5) Hydroxymethylbilane <=> Uroporphyrinogen III. Reaction R03165 (POX_a01775), as in step 4 of module M00868.
6) Uroporphyrinogen III <=> Coproporphyrinogen III. Reaction R03197 (POX_e06999), as in step 5 of module M00868.
7) Coproporphyrinogen III <=> Coproporphyrin III. Coproporphyrinogen III + 3 Oxygen <=> Coproporphyrin III + 3 Hydrogen peroxide (R04178, EC 1.3.3.15). Catalysed by protoporphyrinogen/coproporphyrinogen III oxidase: POX_f08000.
8) Coproporphyrin III <=> Fe-coproporphyrin III. Fe-coproporphyrin III + 2 H+ <=> Coproporphyrin III + Fe2+ (R11329, EC 4.99.1.9). Catalysed by protoporphyrin/coproporphyrin ferrochelatase: POX_a00347.
9) Fe-coproporphyrin III <=> Heme. Reaction R11522.

## Riboflavin biosynthesis, fungi, GTP => riboflavin/FMN/FAD (module M00911, partly present)
1) GTP <=> 2,5-Diamino-6-(5-phospho-D-ribosylamino)pyrimidin-4(3H)-one. GTP + 4 H2O <=> Formate + 2,5-Diamino-6-(5-phospho-D-ribosylamino)pyrimidin-4(3H)-one + 2 Orthophosphate (R00425, EC 3.5.4.25). Catalysed by GTP cyclohydrolase II: POX_c03637.
2) 2,5-Diamino-6-(5-phospho-D-ribosylamino)pyrimidin-4(3H)-one => 2,5-Diamino-6-(5-phospho-D-ribitylamino)pyrimidin-4(3H)-one. 2,5-Diamino-6-(5-phospho-D-ribosylamino)pyrimidin-4(3H)-one + NADH + H+ <=> 2,5-Diamino-6-(5-phospho-D-ribitylamino)pyrimidin-4(3H)-one + NAD+ (R09375, EC 1.1.1.302). Catalysed by 2,5-diamino-6-(ribosylamino)-4(3H)-pyrimidinone 5'-phosphate reductase: POX_b02154. Alternatively: 2,5-Diamino-6-(5-phospho-D-ribosylamino)pyrimidin-4(3H)-one + NADPH + H+ <=> 2,5-Diamino-6-(5-phospho-D-ribitylamino)pyrimidin-4(3H)-one + NADP+ (R09376, EC 1.1.1.302). Catalysed by 2,5-diamino-6-(ribosylamino)-4(3H)-pyrimidinone 5'-phosphate reductase: POX_b02154.
3) 2,5-Diamino-6-(5-phospho-D-ribitylamino)pyrimidin-4(3H)-one <=> 5-Amino-6-(5'-phospho-D-ribitylamino)uracil. Reaction R09377.
4) 5-Amino-6-(5'-phospho-D-ribitylamino)uracil <=> 5-Amino-6-(1-D-ribitylamino)uracil. Reaction R07280.
5) New starting compound: D-Ribulose 5-phosphate <=> L-3,4-Dihydroxybutan-2-one 4-phosphate. Reaction R07281.
6) 5-Amino-6-(1-D-ribitylamino)uracil + L-3,4-Dihydroxybutan-2-one 4-phosphate <=> 6,7-Dimethyl-8-(D-ribityl)lumazine. 5-Amino-6-(1-D-ribitylamino)uracil + L-3,4-Dihydroxybutan-2-one 4-phosphate <=> 6,7-Dimethyl-8-(D-ribityl)lumazine + 2 H2O + Orthophosphate (R04457, EC 2.5.1.78). Catalysed by 6,7-dimethyl-8-ribityllumazine synthase: POX_e06513.
7) 6,7-Dimethyl-8-(D-ribityl)lumazine <=> Riboflavin. 2 6,7-Dimethyl-8-(D-ribityl)lumazine <=> Riboflavin + 5-Amino-6-(1-D-ribitylamino)uracil (R00066, EC 2.5.1.9). Catalysed by riboflavin synthase: POX_e06650.
8) Riboflavin <=> FMN. ATP + Riboflavin <=> ADP + FMN (R00549, EC 2.7.1.26). Catalysed by riboflavin kinase: POX_f07743.
9) FMN <=> FAD. ATP + FMN <=> Diphosphate + FAD (R00161, EC 2.7.7.2). Catalysed by FAD synthetase: POX_d04820.

## De novo pyrimidine biosynthesis, glutamine (+ PRPP) => UMP (module M00051, partly present)
1) L-Glutamine <=> Carbamoyl phosphate. 2 ATP + L-Glutamine + HCO3- + H2O <=> 2 ADP + Orthophosphate + L-Glutamate + Carbamoyl phosphate (R00575, EC 6.3.5.5). Catalysed by carbamoyl-phosphate synthase large subunit: POX_f07901; carbamoyl-phosphate synthase small subunit: POX_a00682; carbamoyl-phosphate synthase / aspartate carbamoyltransferase: POX_d04845.
2) Carbamoyl phosphate <=> N-Carbamoyl-L-aspartate. Carbamoyl phosphate + L-Aspartate <=> Orthophosphate + N-Carbamoyl-L-aspartate (R01397, EC 2.1.3.2). Catalysed by carbamoyl-phosphate synthase / aspartate carbamoyltransferase: POX_d04845.
3) N-Carbamoyl-L-aspartate <=> (S)-Dihydroorotate. (S)-Dihydroorotate + H2O <=> N-Carbamoyl-L-aspartate (R01993, EC 3.5.2.3). Catalysed by dihydroorotase: POX_c03568.
4) (S)-Dihydroorotate <=> Orotate. (S)-Dihydroorotate + Quinone <=> Orotate + Hydroquinone (R01868, EC 1.3.5.2). Catalysed by dihydroorotate dehydrogenase: POX_e07100.
5) Orotate + 5-Phospho-alpha-D-ribose 1-diphosphate <=> Orotidine 5'-phosphate. Orotidine 5'-phosphate + Diphosphate <=> Orotate + 5-Phospho-alpha-D-ribose 1-diphosphate (R01870, EC 2.4.2.10). Catalysed by orotate phosphoribosyltransferase: POX_e07131.
6) Orotidine 5'-phosphate <=> UMP. Reaction R00965.

## Pantothenate biosynthesis, valine/L-aspartate => pantothenate (module M00119, partly present)
1) L-Valine <=> 3-Methyl-2-oxobutanoic acid. Reaction R01214 (POX_a00927, POX_b03459, POX_c04748, POX_f07935, POX_f08129), as in step 5 of module M00019.
2) 3-Methyl-2-oxobutanoic acid <=> 2-Dehydropantoate. 5,10-Methylenetetrahydrofolate + 3-Methyl-2-oxobutanoic acid + H2O <=> Tetrahydrofolate + 2-Dehydropantoate (R01226, EC 2.1.2.11). Catalysed by 3-methyl-2-oxobutanoate hydroxymethyltransferase: POX_a01219.
3) 2-Dehydropantoate <=> (R)-Pantoate. (R)-Pantoate + NADP+ <=> 2-Dehydropantoate + NADPH + H+ (R02472, EC 1.1.1.169). Catalysed by 2-dehydropantoate 2-reductase: POX_c03945, POX_f07972, POX_g09048.
4) New starting compound: L-Aspartate <=> beta-Alanine. L-Aspartate <=> beta-Alanine + CO2 (R00489, EC 4.1.1.15). Catalysed by glutamate decarboxylase: POX_a01856, POX_b03041, POX_c04716.
5) (R)-Pantoate + beta-Alanine <=> Pantothenate. ATP + (R)-Pantoate + beta-Alanine <=> AMP + Diphosphate + Pantothenate (R02473, EC 6.3.2.1). Catalysed by pantoate--beta-alanine ligase: POX_d05204.

## Purine degradation, xanthine => urea (module M00546, partly present)
1) Xanthine <=> Urate. Reaction R02103 (POX_a01537), as in step 7 of module M00958. Alternatively: Reaction R02107 (POX_a01537), as in step 7 of module M00958.
2) Urate <=> 5-Hydroxyisourate. Urate + Oxygen + H2O <=> 5-Hydroxyisourate + Hydrogen peroxide (R02106, EC 1.7.3.3). Catalysed by urate oxidase: POX_f07967.
3) 5-Hydroxyisourate <=> 5-Hydroxy-2-oxo-4-ureido-2,5-dihydro-1H-imidazole-5-carboxylate. 5-Hydroxyisourate + H2O <=> 5-Hydroxy-2-oxo-4-ureido-2,5-dihydro-1H-imidazole-5-carboxylate (R06601, EC 3.5.2.17). Catalysed by 5-hydroxyisourate hydrolase: POX_b03170.
4) 5-Hydroxy-2-oxo-4-ureido-2,5-dihydro-1H-imidazole-5-carboxylate <=> (S)-Allantoin. Reaction R06604.
5) (S)-Allantoin <=> Allantoate. (S)-Allantoin + H2O <=> Allantoate (R02425, EC 3.5.2.5). Catalysed by allantoinase: POX_b02988.
6) Allantoate <=> Urea. Reaction R02422.

## Pantothenate biosynthesis, 2-oxoisovalerate/spermine => pantothenate (module M00913, partly present)
1) 3-Methyl-2-oxobutanoic acid <=> 2-Dehydropantoate. Reaction R01226 (POX_a01219), as in step 2 of module M00119.
2) 2-Dehydropantoate <=> (R)-Pantoate. Reaction R02472 (POX_c03945, POX_f07972, POX_g09048), as in step 3 of module M00119.
3) New starting compound: Spermine <=> 3-Aminopropanal. Spermine + Oxygen + H2O <=> Spermidine + 3-Aminopropanal + Hydrogen peroxide (R09076, EC 1.5.3.16). Catalysed by polyamine oxidase: POX_f07620.
4) 3-Aminopropanal <=> beta-Alanine. 3-Aminopropanal + NAD+ + H2O <=> beta-Alanine + NADH + H+ (R00904, EC 1.2.1.3). Catalysed by aldehyde dehydrogenase (NAD+): POX_b02399, POX_d04855, POX_f08029, POX_g08854.
5) (R)-Pantoate + beta-Alanine <=> Pantothenate. Reaction R02473 (POX_d05204), as in step 5 of module M00119.

## Ascorbate biosynthesis, animals, glucose-1P => ascorbate (module M00129, partly present)
1) D-Glucose 1-phosphate <=> UDP-glucose. Reaction R00289 (POX_b02038), as in step 3 of module M00549.
2) UDP-glucose <=> UDP-glucuronate. UDP-glucose + H2O + 2 NAD+ <=> UDP-glucuronate + 2 NADH + 2 H+ (R00286, EC 1.1.1.22). Catalysed by UDPglucose 6-dehydrogenase: POX_e06204.
3) UDP-glucuronate <=> beta-D-Glucuronoside. Reaction R01383.
4) beta-D-Glucuronoside <=> D-Glucuronate. Reaction R01478.
5) D-Glucuronate <=> L-Gulonate. L-Gulonate + NADP+ <=> D-Glucuronate + NADPH + H+ (R01481, EC 1.1.1.2). Catalysed by alcohol dehydrogenase (NADP+): POX_a01664, POX_b02064, POX_b02784, POX_c04734, POX_d05723, POX_d05864, POX_g08906.
6) L-Gulonate <=> L-Gulono-1,4-lactone. L-Gulono-1,4-lactone + H2O <=> L-Gulonate (R02933, EC 3.1.1.17). Catalysed by gluconolactonase: POX_a01002, POX_g08876.
7) L-Gulono-1,4-lactone => Ascorbate. Reaction R03184 then R00647 or R10053.

## beta-Oxidation, peroxisome, VLCFA (module M00861, partly present)
1) (6Z,9Z,12Z,15Z,18Z,21Z)-Tetracosahexaenoyl-CoA => (2E,6Z,9Z,12Z,15Z,18Z,21Z)-Tetracosaheptaenoyl-CoA. (6Z,9Z,12Z,15Z,18Z,21Z)-Tetracosahexaenoyl-CoA + Oxygen <=> (2E,6Z,9Z,12Z,15Z,18Z,21Z)-Tetracosaheptaenoyl-CoA + Hydrogen peroxide (R07934, EC 1.3.3.6). Catalysed by acyl-CoA oxidase: POX_b02841, POX_e06199.
2) (2E,6Z,9Z,12Z,15Z,18Z,21Z)-Tetracosaheptaenoyl-CoA => (3R,6Z,9Z,12Z,15Z,18Z,21Z)-3-Hydroxytetracosahexaenoyl-CoA. Reaction R07935.
3) (3R,6Z,9Z,12Z,15Z,18Z,21Z)-3-Hydroxytetracosahexaenoyl-CoA => (6Z,9Z,12Z,15Z,18Z,21Z)-3-Oxotetracosahexaenoyl-CoA. Reaction R07936.
4) (6Z,9Z,12Z,15Z,18Z,21Z)-3-Oxotetracosahexaenoyl-CoA => (4Z,7Z,10Z,13Z,16Z,19Z)-Docosahexaenoyl-CoA. (4Z,7Z,10Z,13Z,16Z,19Z)-Docosahexaenoyl-CoA + Acetyl-CoA <=> CoA + (6Z,9Z,12Z,15Z,18Z,21Z)-3-Oxotetracosahexaenoyl-CoA (R07937, EC 2.3.1.16, 2.3.1.176). Catalysed by acetyl-CoA acyltransferase 1: POX_a01565, POX_c04305; sterol carrier protein 2: POX_f08014.
5) New starting compound: (6Z,9Z,12Z,15Z,18Z)-Tetracosapentaenoyl-CoA => (2E,6Z,9Z,12Z,15Z,18Z)-Tetracosahexaenoyl-CoA. (6Z,9Z,12Z,15Z,18Z)-Tetracosapentaenoyl-CoA + Oxygen <=> (2E,6Z,9Z,12Z,15Z,18Z)-Tetracosahexaenoyl-CoA + Hydrogen peroxide (R07950, EC 1.3.3.6). Catalysed by acyl-CoA oxidase: POX_b02841, POX_e06199.
6) (2E,6Z,9Z,12Z,15Z,18Z)-Tetracosahexaenoyl-CoA => (3R,6Z,9Z,12Z,15Z,18Z)-3-Hydroxytetracosapentaenoyl-CoA. Reaction R07951.
7) (3R,6Z,9Z,12Z,15Z,18Z)-3-Hydroxytetracosapentaenoyl-CoA => (6Z,9Z,12Z,15Z,18Z)-3-Oxotetracosapentaenoyl-CoA. Reaction R07952.
8) (6Z,9Z,12Z,15Z,18Z)-3-Oxotetracosapentaenoyl-CoA => (4Z,7Z,10Z,13Z,16Z)-Docosapentaenoyl-CoA. (4Z,7Z,10Z,13Z,16Z)-Docosapentaenoyl-CoA + Acetyl-CoA <=> CoA + (6Z,9Z,12Z,15Z,18Z)-3-Oxotetracosapentaenoyl-CoA (R07953, EC 2.3.1.16, 2.3.1.176). Catalysed by acetyl-CoA acyltransferase 1: POX_a01565, POX_c04305; sterol carrier protein 2: POX_f08014.

## Molybdenum cofactor biosynthesis, GTP => molybdenum cofactor (module M00880, partly present)
1) GTP <=> (8S)-3',8-Cyclo-7,8-dihydroguanosine 5'-triphosphate. GTP + S-Adenosyl-L-methionine + Reduced acceptor <=> (8S)-3',8-Cyclo-7,8-dihydroguanosine 5'-triphosphate + 5'-Deoxyadenosine + L-Methionine + Acceptor (R09394, EC 4.1.99.22). Catalysed by GTP 3',8-cyclase: POX_c03843.
2) (8S)-3',8-Cyclo-7,8-dihydroguanosine 5'-triphosphate <=> Precursor Z. Reaction R11372.
3) Precursor Z <=> Molybdopterin. Precursor Z + 2 Thiocarboxy-[sulfur-carrier protein] <=> Molybdopterin + 2 Sulfur-carrier protein (R09395, EC 2.8.1.12). Catalysed by molybdopterin synthase catalytic subunit: POX_g08886.
4) Molybdopterin <=> Adenylated molybdopterin. ATP + Molybdopterin <=> Diphosphate + Adenylated molybdopterin (R09726, EC 2.7.7.75). Catalysed by gephyrin: POX_d05146.
5) Adenylated molybdopterin <=> Molybdoenzyme molybdenum cofactor. Adenylated molybdopterin + Molybdate <=> Molybdoenzyme molybdenum cofactor + AMP + H2O (R09735, EC 2.10.1.1). Catalysed by molybdopterin molybdotransferase: POX_e06486; gephyrin: POX_d05146.

## Betaine degradation, bacteria, betaine => pyruvate (module M00975, partly present)
1) Betaine <=> N,N-Dimethylglycine. Reaction R13016.
2) N,N-Dimethylglycine <=> Sarcosine. N,N-Dimethylglycine + Tetrahydrofolate + Oxygen <=> Sarcosine + 5,10-Methylenetetrahydrofolate + Hydrogen peroxide (R01564, EC 1.5.3.10). Catalysed by dimethylglycine oxidase: POX_a01473.
